One subsystem of agita_genomic (mishakula-group/Dechloromonas_agitata_GSM), a genome-scale metabolic model of an organism or community that the file does not name: 25 reactions and 1 gene.

1. Phosphatidylcholine 2-acylhydrolase, EC 3.1.1.4
   H2O-c0 + Lecithin-c0 <=> H+-c0 + Carboxylic acid-c0 + 2-Lysolecithin  (cytosol)
   Genes: NZ_KI912532_1_2505450_2504419

2. Plasmenylethanolamine 2-acylhydrolase, EC 3.1.1.4
   H2O-c0 + Plasmenylethanolamine <=> H+-c0 + Carboxylic acid-c0 + 1-Alkenylglycerophosphoethanolamine  (cytosol)
   Genes: NZ_KI912532_1_2505450_2504419

3. Plasmanylcholine 2-acylhydrolase, EC 3.1.1.4
   H2O-c0 + 1-Radyl-2-acyl-sn-glycero-3-phosphocholine <=> H+-c0 + Carboxylic acid-c0 + 1-Alkyl-sn-glycero-3-phosphocholine-c0  (cytosol)
   Genes: NZ_KI912532_1_2505450_2504419

4. Plasmenylcholine 2-acylhydrolase, EC 3.1.1.4
   H2O-c0 + Plasmenylcholine <=> H+-c0 + Carboxylic acid-c0 + 1-Alkenylglycerophosphocholine  (cytosol)
   Genes: NZ_KI912532_1_2505450_2504419

5. Plasmenylcholine 2-acylhydrolase, EC 3.1.1.4
   H2O-c0 + Plasmenylcholine <=> H+-c0 + Alkanate + 1-Alkenylglycerophosphocholine  (cytosol)
   Genes: NZ_KI912532_1_2505450_2504419

6. Phospholipase A2 (phosphatidate, n-C12:0) (periplasm), EC 3.1.1.4
   H2O-c0 + 1,2-didodecanoyl-sn-glycerol 3-phosphate-c0 => 2 H+-c0 + ddca + 1-dodecanoyl-sn-glycerol 3-phosphate-c0  (cytosol)
   Genes: NZ_KI912532_1_2505450_2504419

7. Phospholipase A2 (phosphatidate, n-C14:0) (periplasm), EC 3.1.1.4
   H2O-c0 + 1,2-ditetradecanoyl-sn-glycerol 3-phosphate-c0 => 2 H+-c0 + Myristic acid + 1-tetradecanoyl-sn-glycerol 3-phosphate-c0  (cytosol)
   Genes: NZ_KI912532_1_2505450_2504419

8. Phospholipase A2 (phosphatidate, n-C14:1) (periplasm), EC 3.1.1.4
   H2O-c0 + 1,2-ditetradec-7-enoyl-sn-glycerol 3-phosphate-c0 => H+-c0 + tetradecenoate + 1-tetradec-7-enoyl-sn-glycerol 3-phosphate-c0  (cytosol)
   Genes: NZ_KI912532_1_2505450_2504419

9. Phospholipase A2 (phosphatidate, n-C16:0) (periplasm), EC 3.1.1.4
   H2O-c0 + 1,2-dihexadecanoyl-sn-glycerol 3-phosphate-c0 => H+-c0 + Palmitate-c0 + 1-hexadecanoyl-sn-glycerol 3-phosphate-c0  (cytosol)
   Genes: NZ_KI912532_1_2505450_2504419

10. Phospholipase A2 (phosphatidate, n-C16:1) (periplasm), EC 3.1.1.4
   H2O-c0 + 1,2-dihexadec-9-enoyl-sn-glycerol 3-phosphate-c0 => H+-c0 + hexadecenoate + 1-hexadec-9-enoyl-sn-glycerol 3-phosphate-c0  (cytosol)
   Genes: NZ_KI912532_1_2505450_2504419

11. Phospholipase A2 (phosphatidate, n-C18:0) (periplasm), EC 3.1.1.4
   H2O-c0 + 1,2-dioctadecanoyl-sn-glycerol 3-phosphate-c0 => 2 H+-c0 + ocdca-c0 + 1-octadecanoyl-sn-glycerol 3-phosphate-c0  (cytosol)
   Genes: NZ_KI912532_1_2505450_2504419

12. Phospholipase A2 (phosphatidate, n-C18:1) (periplasm), EC 3.1.1.4
   H2O-c0 + 1,2-dioctadec-11-enoyl-sn-glycerol 3-phosphate-c0 => H+-c0 + octadecenoate + 1-octadec-11-enoyl-sn-glycerol 3-phosphate-c0  (cytosol)
   Genes: NZ_KI912532_1_2505450_2504419

13. Phospholipase A2 (phosphatidylethanolamine, n-C12:0) (periplasm), EC 3.1.1.4
   H2O-c0 + phosphatidylethanolamine didodecanoyl => H+-c0 + ddca + 1-Acyl-sn-glycero-3-phosphoethanolamine dodecanoyl  (cytosol)
   Genes: NZ_KI912532_1_2505450_2504419

14. Phospholipase A2 (phosphatidylethanolamine, n-C14:0) (periplasm), EC 3.1.1.4
   H2O-c0 + phosphatidylethanolamine ditetradecanoyl => H+-c0 + Myristic acid + 1-Acyl-sn-glycero-3-phosphoethanolamine tetradecanoyl  (cytosol)
   Genes: NZ_KI912532_1_2505450_2504419

15. Phospholipase A2 (phosphatidylethanolamine, n-C14:1) (periplasm), EC 3.1.1.4
   H2O-c0 + phosphatidylethanolamine ditetradec-7-enoyl => H+-c0 + tetradecenoate + 1-Acyl-sn-glycero-3-phosphoethanolamine tetradec-7-enoyl  (cytosol)
   Genes: NZ_KI912532_1_2505450_2504419

16. Phospholipase A2 (phosphatidylethanolamine, n-C16:0) (periplasm), EC 3.1.1.4
   H2O-c0 + phosphatidylethanolamine dihexadecanoyl-c0 => H+-c0 + Palmitate-c0 + 1-Acyl-sn-glycero-3-phosphoethanolamine hexadecanoyl  (cytosol)
   Genes: NZ_KI912532_1_2505450_2504419

17. Phospholipase A2 (phosphatidylethanolamine, n-C16:1) (periplasm), EC 3.1.1.4
   H2O-c0 + phosphatidylethanolamine dihexadec-9enoyl => H+-c0 + hexadecenoate + 1-Acyl-sn-glycero-3-phosphoethanolamine hexadec-9-enoyl  (cytosol)
   Genes: NZ_KI912532_1_2505450_2504419

18. Phospholipase A2 (phosphatidylethanolamine, n-C18:1) (periplasm), EC 3.1.1.4
   H2O-c0 + phosphatidylethanolamine dioctadec-11-enoyl => H+-c0 + octadecenoate + L-2-Lysophosphatidylethanolamine  (cytosol)
   Genes: NZ_KI912532_1_2505450_2504419

19. Phospholipase A2 (phosphatidylglycerol, n-C12:0) (periplasm), EC 3.1.1.4
   H2O-c0 + Phosphatidylglycerol didodecanoyl => H+-c0 + ddca + 1-Acyl-sn-glycero-3-phosphoglycerol dodecanoyl  (cytosol)
   Genes: NZ_KI912532_1_2505450_2504419

20. Phospholipase A2 (phosphatidylglycerol, n-C14:0) (periplasm), EC 3.1.1.4
   H2O-c0 + Phosphatidylglycerol ditetradecanoyl => H+-c0 + Myristic acid + 1-Acyl-sn-glycero-3-phosphoglycerol tetradecanoyl  (cytosol)
   Genes: NZ_KI912532_1_2505450_2504419

21. Phospholipase A2 (phosphatidylglycerol, n-C14:1) (periplasm), EC 3.1.1.4
   H2O-c0 + Phosphatidylglycerol ditetradec-7-enoyl => H+-c0 + tetradecenoate + 1-Acyl-sn-glycero-3-phosphoglycerol tetradec-7-enoyl  (cytosol)
   Genes: NZ_KI912532_1_2505450_2504419

22. Phospholipase A2 (phosphatidylglycerol, n-C16:0) (periplasm), EC 3.1.1.4
   H2O-c0 + Phosphatidylglycerol dihexadecanoyl-c0 => H+-c0 + Palmitate-c0 + 1-Acyl-sn-glycero-3-phosphoglycerol hexadecanoyl  (cytosol)
   Genes: NZ_KI912532_1_2505450_2504419

23. Phospholipase A2 (phosphatidylglycerol, n-C16:1) (periplasm), EC 3.1.1.4
   H2O-c0 + Phosphatidylglycerol dihexadec-9-enoyl-c0 => H+-c0 + hexadecenoate + 1-Acyl-sn-glycero-3-phosphoglycerol hexadec-9-enoyl  (cytosol)
   Genes: NZ_KI912532_1_2505450_2504419

24. Phospholipase A2 (phosphatidylglycerol, n-C18:0) (periplasm), EC 3.1.1.4
   H2O-c0 + Phosphatidylglycerol dioctadecanoyl-c0 => H+-c0 + ocdca-c0 + 1-Acyl-sn-glycero-3-phosphoglycerol octadecanoyl  (cytosol)
   Genes: NZ_KI912532_1_2505450_2504419

25. Phospholipase A2 (phosphatidylglycerol, n-C18:1) (periplasm), EC 3.1.1.4
   H2O-c0 + Phosphatidylglycerol dioctadec-11-enoyl => H+-c0 + octadecenoate + 1-Acyl-sn-glycero-3-phosphoglycerol octadec-11-enoyl  (cytosol)
   Genes: NZ_KI912532_1_2505450_2504419

Subsystem: PWY-8410